# Metabolic pathways - Ptychodera flava (part 1 of 12)
KEGG pathway pfll01100
Organism: Ptychodera flava (Eukaryotes > Animals > other Deuterostomes > Hemichordates)
The steps and any description are KEGG's general ones. This genome's genes are matched to them by orthology.
Class: Pathway map

Fatty acid biosynthesis, elongation (module M00083, complete in this genome)
(1) Acetyl-[acyl-carrier protein] + Malonyl-[acyl-carrier protein] <=> Acetoacetyl-[acp]. Acetyl-[acyl-carrier protein] + Malonyl-[acyl-carrier protein] <=> Acetoacetyl-[acp] + CO2 + Acyl-carrier protein (R04355, EC 2.3.1.179, 2.3.1.85). Catalysed by fatty acid synthase, animal type: 139151958; 3-oxoacyl-[acyl-carrier-protein] synthase II: 139127047, 139127091.
(2) Acetoacetyl-[acp] <=> (3R)-3-Hydroxybutanoyl-[acyl-carrier protein]. (3R)-3-Hydroxybutanoyl-[acyl-carrier protein] + NADP+ <=> Acetoacetyl-[acp] + NADPH + H+ (R04533, EC 2.3.1.85, 1.1.1.-). Catalysed by fatty acid synthase, animal type: 139151958; carbonyl reductase 4 / 3-oxoacyl-[acyl-carrier protein] reductase beta subunit: 139133202.
(3) (3R)-3-Hydroxybutanoyl-[acyl-carrier protein] <=> But-2-enoyl-[acyl-carrier protein]. (3R)-3-Hydroxybutanoyl-[acyl-carrier protein] <=> But-2-enoyl-[acyl-carrier protein] + H2O (R04428, EC 2.3.1.85, 4.2.1.-). Catalysed by fatty acid synthase, animal type: 139151958; 3-hydroxyacyl-thioester dehydratase, animal type: 139149583.
(4) But-2-enoyl-[acyl-carrier protein] <=> Butyryl-[acp]. Butyryl-[acp] + NADP+ <=> But-2-enoyl-[acyl-carrier protein] + NADPH + H+ (R04430, EC 2.3.1.85, 1.3.1.-). Catalysed by fatty acid synthase, animal type: 139151958; mitochondrial enoyl-[acyl-carrier protein] reductase / trans-2-enoyl-CoA reductase: 139133405.
(5) Butyryl-[acp] + Malonyl-[acyl-carrier protein] <=> 3-Oxohexanoyl-[acp]. Butyryl-[acp] + Malonyl-[acyl-carrier protein] <=> 3-Oxohexanoyl-[acp] + CO2 + Acyl-carrier protein (R04952, EC 2.3.1.179, 2.3.1.85). Catalysed by fatty acid synthase, animal type: 139151958; 3-oxoacyl-[acyl-carrier-protein] synthase II: 139127047, 139127091.
(6) 3-Oxohexanoyl-[acp] <=> (3R)-3-Hydroxyhexanoyl-[acyl-carrier protein]. (3R)-3-Hydroxyhexanoyl-[acyl-carrier protein] + NADP+ <=> 3-Oxohexanoyl-[acp] + NADPH + H+ (R04953, EC 2.3.1.85, 1.1.1.-). Catalysed by fatty acid synthase, animal type: 139151958; carbonyl reductase 4 / 3-oxoacyl-[acyl-carrier protein] reductase beta subunit: 139133202.
(7) (3R)-3-Hydroxyhexanoyl-[acyl-carrier protein] <=> trans-Hex-2-enoyl-[acp]. (3R)-3-Hydroxyhexanoyl-[acyl-carrier protein] <=> trans-Hex-2-enoyl-[acp] + H2O (R04954, EC 2.3.1.85, 4.2.1.-). Catalysed by fatty acid synthase, animal type: 139151958; 3-hydroxyacyl-thioester dehydratase, animal type: 139149583.
(8) trans-Hex-2-enoyl-[acp] <=> Hexanoyl-[acp]. Hexanoyl-[acp] + NADP+ <=> trans-Hex-2-enoyl-[acp] + NADPH + H+ (R04956, EC 2.3.1.85, 1.3.1.-). Catalysed by fatty acid synthase, animal type: 139151958; mitochondrial enoyl-[acyl-carrier protein] reductase / trans-2-enoyl-CoA reductase: 139133405.
(9) Hexanoyl-[acp] + Malonyl-[acyl-carrier protein] <=> 3-Oxooctanoyl-[acp]. Hexanoyl-[acp] + Malonyl-[acyl-carrier protein] <=> 3-Oxooctanoyl-[acp] + CO2 + Acyl-carrier protein (R04957, EC 2.3.1.179, 2.3.1.85). Catalysed by fatty acid synthase, animal type: 139151958; 3-oxoacyl-[acyl-carrier-protein] synthase II: 139127047, 139127091.
(10) 3-Oxooctanoyl-[acp] <=> (3R)-3-Hydroxyoctanoyl-[acyl-carrier protein]. (3R)-3-Hydroxyoctanoyl-[acyl-carrier protein] + NADP+ <=> 3-Oxooctanoyl-[acp] + NADPH + H+ (R04536, EC 2.3.1.85, 1.1.1.-). Catalysed by fatty acid synthase, animal type: 139151958; carbonyl reductase 4 / 3-oxoacyl-[acyl-carrier protein] reductase beta subunit: 139133202.
(11) (3R)-3-Hydroxyoctanoyl-[acyl-carrier protein] <=> trans-Oct-2-enoyl-[acp]. (3R)-3-Hydroxyoctanoyl-[acyl-carrier protein] <=> trans-Oct-2-enoyl-[acp] + H2O (R04537, EC 2.3.1.85, 4.2.1.-). Catalysed by fatty acid synthase, animal type: 139151958; 3-hydroxyacyl-thioester dehydratase, animal type: 139149583.
(12) trans-Oct-2-enoyl-[acp] <=> Octanoyl-[acp]. Octanoyl-[acp] + NADP+ <=> trans-Oct-2-enoyl-[acp] + NADPH + H+ (R04959, EC 2.3.1.85, 1.3.1.-). Catalysed by fatty acid synthase, animal type: 139151958; mitochondrial enoyl-[acyl-carrier protein] reductase / trans-2-enoyl-CoA reductase: 139133405.
(13) Octanoyl-[acp] + Malonyl-[acyl-carrier protein] <=> 3-Oxodecanoyl-[acp]. Octanoyl-[acp] + Malonyl-[acyl-carrier protein] <=> 3-Oxodecanoyl-[acp] + CO2 + Acyl-carrier protein (R04960, EC 2.3.1.179, 2.3.1.85). Catalysed by fatty acid synthase, animal type: 139151958; 3-oxoacyl-[acyl-carrier-protein] synthase II: 139127047, 139127091.
(14) 3-Oxodecanoyl-[acp] <=> (3R)-3-Hydroxydecanoyl-[acyl-carrier protein]. (3R)-3-Hydroxydecanoyl-[acyl-carrier protein] + NADP+ <=> 3-Oxodecanoyl-[acp] + NADPH (R04534, EC 2.3.1.85, 1.1.1.-). Catalysed by fatty acid synthase, animal type: 139151958; carbonyl reductase 4 / 3-oxoacyl-[acyl-carrier protein] reductase beta subunit: 139133202.
(15) (3R)-3-Hydroxydecanoyl-[acyl-carrier protein] <=> trans-Dec-2-enoyl-[acp]. (3R)-3-Hydroxydecanoyl-[acyl-carrier protein] <=> trans-Dec-2-enoyl-[acp] + H2O (R04535, EC 2.3.1.85, 4.2.1.-). Catalysed by fatty acid synthase, animal type: 139151958; 3-hydroxyacyl-thioester dehydratase, animal type: 139149583.
(16) trans-Dec-2-enoyl-[acp] <=> Decanoyl-[acp]. Decanoyl-[acp] + NADP+ <=> trans-Dec-2-enoyl-[acp] + NADPH + H+ (R04962, EC 2.3.1.85, 1.3.1.-). Catalysed by fatty acid synthase, animal type: 139151958; mitochondrial enoyl-[acyl-carrier protein] reductase / trans-2-enoyl-CoA reductase: 139133405.
(17) Decanoyl-[acp] + Malonyl-[acyl-carrier protein] <=> 3-Oxododecanoyl-[acp]. Decanoyl-[acp] + Malonyl-[acyl-carrier protein] <=> 3-Oxododecanoyl-[acp] + CO2 + Acyl-carrier protein (R04963, EC 2.3.1.179, 2.3.1.85). Catalysed by fatty acid synthase, animal type: 139151958; 3-oxoacyl-[acyl-carrier-protein] synthase II: 139127047, 139127091.
(18) 3-Oxododecanoyl-[acp] <=> (3R)-3-Hydroxydodecanoyl-[acyl-carrier protein]. (3R)-3-Hydroxydodecanoyl-[acyl-carrier protein] + NADP+ <=> 3-Oxododecanoyl-[acp] + NADPH + H+ (R04964, EC 2.3.1.85, 1.1.1.-). Catalysed by fatty acid synthase, animal type: 139151958; carbonyl reductase 4 / 3-oxoacyl-[acyl-carrier protein] reductase beta subunit: 139133202.
(19) (3R)-3-Hydroxydodecanoyl-[acyl-carrier protein] <=> trans-Dodec-2-enoyl-[acp]. (3R)-3-Hydroxydodecanoyl-[acyl-carrier protein] <=> trans-Dodec-2-enoyl-[acp] + H2O (R04965, EC 2.3.1.85, 4.2.1.-). Catalysed by fatty acid synthase, animal type: 139151958; 3-hydroxyacyl-thioester dehydratase, animal type: 139149583.
(20) trans-Dodec-2-enoyl-[acp] <=> Dodecanoyl-[acyl-carrier protein]. Dodecanoyl-[acyl-carrier protein] + NADP+ <=> trans-Dodec-2-enoyl-[acp] + NADPH + H+ (R04725, EC 2.3.1.85, 1.3.1.-). Catalysed by fatty acid synthase, animal type: 139151958; mitochondrial enoyl-[acyl-carrier protein] reductase / trans-2-enoyl-CoA reductase: 139133405.
(21) Dodecanoyl-[acyl-carrier protein] + Malonyl-[acyl-carrier protein] <=> 3-Oxotetradecanoyl-[acp]. Dodecanoyl-[acyl-carrier protein] + Malonyl-[acyl-carrier protein] <=> 3-Oxotetradecanoyl-[acp] + CO2 + Acyl-carrier protein (R04726, EC 2.3.1.179, 2.3.1.85). Catalysed by fatty acid synthase, animal type: 139151958; 3-oxoacyl-[acyl-carrier-protein] synthase II: 139127047, 139127091.
(22) 3-Oxotetradecanoyl-[acp] <=> (3R)-3-Hydroxytetradecanoyl-[acyl-carrier protein]. (3R)-3-Hydroxytetradecanoyl-[acyl-carrier protein] + NADP+ <=> 3-Oxotetradecanoyl-[acp] + NADPH + H+ (R04566, EC 2.3.1.85, 1.1.1.-). Catalysed by fatty acid synthase, animal type: 139151958; carbonyl reductase 4 / 3-oxoacyl-[acyl-carrier protein] reductase beta subunit: 139133202.
(23) (3R)-3-Hydroxytetradecanoyl-[acyl-carrier protein] <=> trans-Tetradec-2-enoyl-[acp]. (3R)-3-Hydroxytetradecanoyl-[acyl-carrier protein] <=> trans-Tetradec-2-enoyl-[acp] + H2O (R04568, EC 2.3.1.85, 4.2.1.-). Catalysed by fatty acid synthase, animal type: 139151958; 3-hydroxyacyl-thioester dehydratase, animal type: 139149583.
(24) trans-Tetradec-2-enoyl-[acp] <=> Tetradecanoyl-[acp]. Tetradecanoyl-[acp] + NADP+ <=> trans-Tetradec-2-enoyl-[acp] + NADPH + H+ (R04967, EC 2.3.1.85, 1.3.1.-). Catalysed by fatty acid synthase, animal type: 139151958; mitochondrial enoyl-[acyl-carrier protein] reductase / trans-2-enoyl-CoA reductase: 139133405.
(25) Tetradecanoyl-[acp] + Malonyl-[acyl-carrier protein] <=> 3-Oxohexadecanoyl-[acp]. Tetradecanoyl-[acp] + Malonyl-[acyl-carrier protein] <=> 3-Oxohexadecanoyl-[acp] + CO2 + Acyl-carrier protein (R04968, EC 2.3.1.179, 2.3.1.85). Catalysed by fatty acid synthase, animal type: 139151958; 3-oxoacyl-[acyl-carrier-protein] synthase II: 139127047, 139127091.
(26) 3-Oxohexadecanoyl-[acp] <=> (3R)-3-Hydroxypalmitoyl-[acyl-carrier protein]. (3R)-3-Hydroxypalmitoyl-[acyl-carrier protein] + NADP+ <=> 3-Oxohexadecanoyl-[acp] + NADPH + H+ (R04543, EC 2.3.1.85, 1.1.1.-). Catalysed by fatty acid synthase, animal type: 139151958; carbonyl reductase 4 / 3-oxoacyl-[acyl-carrier protein] reductase beta subunit: 139133202.
(27) (3R)-3-Hydroxypalmitoyl-[acyl-carrier protein] <=> trans-Hexadec-2-enoyl-[acp]. (3R)-3-Hydroxypalmitoyl-[acyl-carrier protein] <=> trans-Hexadec-2-enoyl-[acp] + H2O (R04544, EC 2.3.1.85, 4.2.1.-). Catalysed by fatty acid synthase, animal type: 139151958; 3-hydroxyacyl-thioester dehydratase, animal type: 139149583.
(28) trans-Hexadec-2-enoyl-[acp] <=> Hexadecanoyl-[acp]. Hexadecanoyl-[acp] + NADP+ <=> trans-Hexadec-2-enoyl-[acp] + NADPH + H+ (R04970, EC 2.3.1.85, 1.3.1.-). Catalysed by fatty acid synthase, animal type: 139151958; mitochondrial enoyl-[acyl-carrier protein] reductase / trans-2-enoyl-CoA reductase: 139133405.

beta-Oxidation (module M00087, complete in this genome)
(1) Palmitoyl-CoA <=> trans-Hexadec-2-enoyl-CoA. Palmitoyl-CoA + FAD <=> trans-Hexadec-2-enoyl-CoA + FADH2 (R01279, EC 1.3.3.6, 1.3.8.7, 1.3.8.8, 1.3.8.9). Catalysed by acyl-CoA oxidase: 139115119, 139115120, 139115125, 139115139, 139115222, 139115225, 139115226, 139115227, 139115359, 139115361, 139115362, 139115479, 139145062; acyl-CoA dehydrogenase: 139152515, 139152528, 139152760, 139152762; long-chain-acyl-CoA dehydrogenase: 139116774; very long chain acyl-CoA dehydrogenase: 139118573.
(2) trans-Hexadec-2-enoyl-CoA <=> (S)-3-Hydroxyhexadecanoyl-CoA. (S)-3-Hydroxyhexadecanoyl-CoA <=> trans-Hexadec-2-enoyl-CoA + H2O (R04738, EC 4.2.1.17). Catalysed by enoyl-CoA hydratase: 139152130; enoyl-CoA hydratase / 3-hydroxyacyl-CoA dehydrogenase / 3,2-trans-enoyl-CoA isomerase: 139140821, 139140823, 139141290; enoyl-CoA hydratase / long-chain 3-hydroxyacyl-CoA dehydrogenase: 139133800, 139133832.
(3) (S)-3-Hydroxyhexadecanoyl-CoA <=> 3-Oxopalmitoyl-CoA. (S)-3-Hydroxyhexadecanoyl-CoA + NAD+ <=> 3-Oxopalmitoyl-CoA + NADH + H+ (R04737, EC 1.1.1.211, 1.1.1.35). Catalysed by 3-hydroxyacyl-CoA dehydrogenase: 139122602, 139122603; enoyl-CoA hydratase / 3-hydroxyacyl-CoA dehydrogenase / 3,2-trans-enoyl-CoA isomerase: 139140821, 139140823, 139141290; enoyl-CoA hydratase / long-chain 3-hydroxyacyl-CoA dehydrogenase: 139133800, 139133832.
(4) 3-Oxopalmitoyl-CoA <=> Tetradecanoyl-CoA + Acetyl-CoA. Tetradecanoyl-CoA + Acetyl-CoA <=> CoA + 3-Oxopalmitoyl-CoA (R03991, EC 2.3.1.16). Catalysed by acetyl-CoA acyltransferase 2: 139140741; acetyl-CoA acyltransferase: 139133801, 139133834; acetyl-CoA acyltransferase 1: 139128260, 139140081.
(5) Tetradecanoyl-CoA <=> trans-Tetradec-2-enoyl-CoA. Tetradecanoyl-CoA + FAD <=> trans-Tetradec-2-enoyl-CoA + FADH2 (R03990, EC 1.3.3.6, 1.3.8.7, 1.3.8.8, 1.3.8.9). Catalysed by acyl-CoA oxidase: 139115119, 139115120, 139115125, 139115139, 139115222, 139115225, 139115226, 139115227, 139115359, 139115361, 139115362, 139115479, 139145062; acyl-CoA dehydrogenase: 139152515, 139152528, 139152760, 139152762; long-chain-acyl-CoA dehydrogenase: 139116774; very long chain acyl-CoA dehydrogenase: 139118573.
(6) trans-Tetradec-2-enoyl-CoA <=> (S)-3-Hydroxytetradecanoyl-CoA. (S)-3-Hydroxytetradecanoyl-CoA <=> trans-Tetradec-2-enoyl-CoA + H2O (R04740, EC 4.2.1.17). Catalysed by enoyl-CoA hydratase: 139152130; enoyl-CoA hydratase / 3-hydroxyacyl-CoA dehydrogenase / 3,2-trans-enoyl-CoA isomerase: 139140821, 139140823, 139141290; enoyl-CoA hydratase / long-chain 3-hydroxyacyl-CoA dehydrogenase: 139133800, 139133832.
(7) (S)-3-Hydroxytetradecanoyl-CoA <=> 3-Oxotetradecanoyl-CoA. (S)-3-Hydroxytetradecanoyl-CoA + NAD+ <=> 3-Oxotetradecanoyl-CoA + NADH (R04739, EC 1.1.1.211, 1.1.1.35). Catalysed by 3-hydroxyacyl-CoA dehydrogenase: 139122602, 139122603; enoyl-CoA hydratase / 3-hydroxyacyl-CoA dehydrogenase / 3,2-trans-enoyl-CoA isomerase: 139140821, 139140823, 139141290; enoyl-CoA hydratase / long-chain 3-hydroxyacyl-CoA dehydrogenase: 139133800, 139133832.
(8) 3-Oxotetradecanoyl-CoA <=> Lauroyl-CoA + Acetyl-CoA. Lauroyl-CoA + Acetyl-CoA <=> CoA + 3-Oxotetradecanoyl-CoA (R03858, EC 2.3.1.16). Catalysed by acetyl-CoA acyltransferase 2: 139140741; acetyl-CoA acyltransferase: 139133801, 139133834; acetyl-CoA acyltransferase 1: 139128260, 139140081.
(9) Lauroyl-CoA <=> 2-trans-Dodecenoyl-CoA. Lauroyl-CoA + FAD <=> 2-trans-Dodecenoyl-CoA + FADH2 (R03857, EC 1.3.3.6, 1.3.8.7, 1.3.8.8). Catalysed by acyl-CoA oxidase: 139115119, 139115120, 139115125, 139115139, 139115222, 139115225, 139115226, 139115227, 139115359, 139115361, 139115362, 139115479, 139145062; acyl-CoA dehydrogenase: 139152515, 139152528, 139152760, 139152762; long-chain-acyl-CoA dehydrogenase: 139116774.
(10) 2-trans-Dodecenoyl-CoA <=> (S)-3-Hydroxydodecanoyl-CoA. (S)-3-Hydroxydodecanoyl-CoA <=> 2-trans-Dodecenoyl-CoA + H2O (R04170, EC 4.2.1.17). Catalysed by enoyl-CoA hydratase: 139152130; enoyl-CoA hydratase / 3-hydroxyacyl-CoA dehydrogenase / 3,2-trans-enoyl-CoA isomerase: 139140821, 139140823, 139141290; enoyl-CoA hydratase / long-chain 3-hydroxyacyl-CoA dehydrogenase: 139133800, 139133832.
(11) (S)-3-Hydroxydodecanoyl-CoA <=> 3-Oxododecanoyl-CoA. (S)-3-Hydroxydodecanoyl-CoA + NAD+ <=> 3-Oxododecanoyl-CoA + NADH + H+ (R04741, EC 1.1.1.211, 1.1.1.35). Catalysed by 3-hydroxyacyl-CoA dehydrogenase: 139122602, 139122603; enoyl-CoA hydratase / 3-hydroxyacyl-CoA dehydrogenase / 3,2-trans-enoyl-CoA isomerase: 139140821, 139140823, 139141290; enoyl-CoA hydratase / long-chain 3-hydroxyacyl-CoA dehydrogenase: 139133800, 139133832.
(12) 3-Oxododecanoyl-CoA <=> Decanoyl-CoA + Acetyl-CoA. Decanoyl-CoA + Acetyl-CoA <=> CoA + 3-Oxododecanoyl-CoA (R04742, EC 2.3.1.16). Catalysed by acetyl-CoA acyltransferase 2: 139140741; acetyl-CoA acyltransferase: 139133801, 139133834; acetyl-CoA acyltransferase 1: 139128260, 139140081.
(13) Decanoyl-CoA <=> trans-Dec-2-enoyl-CoA. Decanoyl-CoA + FAD <=> trans-Dec-2-enoyl-CoA + FADH2 (R04754, EC 1.3.3.6, 1.3.8.7, 1.3.8.8). Catalysed by acyl-CoA oxidase: 139115119, 139115120, 139115125, 139115139, 139115222, 139115225, 139115226, 139115227, 139115359, 139115361, 139115362, 139115479, 139145062; acyl-CoA dehydrogenase: 139152515, 139152528, 139152760, 139152762; long-chain-acyl-CoA dehydrogenase: 139116774.
(14) trans-Dec-2-enoyl-CoA <=> (S)-Hydroxydecanoyl-CoA. (S)-Hydroxydecanoyl-CoA <=> trans-Dec-2-enoyl-CoA + H2O (R04744, EC 4.2.1.17). Catalysed by enoyl-CoA hydratase: 139152130; enoyl-CoA hydratase / 3-hydroxyacyl-CoA dehydrogenase / 3,2-trans-enoyl-CoA isomerase: 139140821, 139140823, 139141290; enoyl-CoA hydratase / long-chain 3-hydroxyacyl-CoA dehydrogenase: 139133800, 139133832.
(15) (S)-Hydroxydecanoyl-CoA <=> 3-Oxodecanoyl-CoA. (S)-Hydroxydecanoyl-CoA + NAD+ <=> 3-Oxodecanoyl-CoA + NADH + H+ (R04743, EC 1.1.1.211, 1.1.1.35). Catalysed by 3-hydroxyacyl-CoA dehydrogenase: 139122602, 139122603; enoyl-CoA hydratase / 3-hydroxyacyl-CoA dehydrogenase / 3,2-trans-enoyl-CoA isomerase: 139140821, 139140823, 139141290; enoyl-CoA hydratase / long-chain 3-hydroxyacyl-CoA dehydrogenase: 139133800, 139133832.
(16) 3-Oxodecanoyl-CoA <=> Octanoyl-CoA + Acetyl-CoA. Octanoyl-CoA + Acetyl-CoA <=> CoA + 3-Oxodecanoyl-CoA (R03778, EC 2.3.1.16). Catalysed by acetyl-CoA acyltransferase 2: 139140741; acetyl-CoA acyltransferase: 139133801, 139133834; acetyl-CoA acyltransferase 1: 139128260, 139140081.
(17) Octanoyl-CoA <=> trans-Oct-2-enoyl-CoA. Octanoyl-CoA + FAD <=> trans-Oct-2-enoyl-CoA + FADH2 (R03777, EC 1.3.3.6, 1.3.8.7, 1.3.8.8). Catalysed by acyl-CoA oxidase: 139115119, 139115120, 139115125, 139115139, 139115222, 139115225, 139115226, 139115227, 139115359, 139115361, 139115362, 139115479, 139145062; acyl-CoA dehydrogenase: 139152515, 139152528, 139152760, 139152762; long-chain-acyl-CoA dehydrogenase: 139116774.
(18) trans-Oct-2-enoyl-CoA <=> (S)-3-Hydroxyoctanoyl-CoA. (S)-3-Hydroxyoctanoyl-CoA <=> trans-Oct-2-enoyl-CoA + H2O (R04746, EC 4.2.1.17). Catalysed by enoyl-CoA hydratase: 139152130; enoyl-CoA hydratase / 3-hydroxyacyl-CoA dehydrogenase / 3,2-trans-enoyl-CoA isomerase: 139140821, 139140823, 139141290; enoyl-CoA hydratase / long-chain 3-hydroxyacyl-CoA dehydrogenase: 139133800, 139133832.
(19) (S)-3-Hydroxyoctanoyl-CoA <=> 3-Oxooctanoyl-CoA. (S)-3-Hydroxyoctanoyl-CoA + NAD+ <=> 3-Oxooctanoyl-CoA + NADH + H+ (R04745, EC 1.1.1.211, 1.1.1.35). Catalysed by 3-hydroxyacyl-CoA dehydrogenase: 139122602, 139122603; enoyl-CoA hydratase / 3-hydroxyacyl-CoA dehydrogenase / 3,2-trans-enoyl-CoA isomerase: 139140821, 139140823, 139141290; enoyl-CoA hydratase / long-chain 3-hydroxyacyl-CoA dehydrogenase: 139133800, 139133832.
(20) 3-Oxooctanoyl-CoA <=> Hexanoyl-CoA + Acetyl-CoA. Hexanoyl-CoA + Acetyl-CoA <=> CoA + 3-Oxooctanoyl-CoA (R04747, EC 2.3.1.16). Catalysed by acetyl-CoA acyltransferase 2: 139140741; acetyl-CoA acyltransferase: 139133801, 139133834; acetyl-CoA acyltransferase 1: 139128260, 139140081.
(21) Hexanoyl-CoA <=> trans-Hex-2-enoyl-CoA. Hexanoyl-CoA + FAD <=> trans-Hex-2-enoyl-CoA + FADH2 (R04751, EC 1.3.3.6, 1.3.8.1, 1.3.8.5, 1.3.8.7, 1.3.8.8). Catalysed by acyl-CoA oxidase: 139115119, 139115120, 139115125, 139115139, 139115222, 139115225, 139115226, 139115227, 139115359, 139115361, 139115362, 139115479, 139145062; butyryl-CoA dehydrogenase: 139145434; acyl-CoA dehydrogenase: 139152515, 139152528, 139152760, 139152762; long-chain-acyl-CoA dehydrogenase: 139116774; short-chain 2-methylacyl-CoA dehydrogenase: 139120048.
(22) trans-Hex-2-enoyl-CoA <=> (S)-Hydroxyhexanoyl-CoA. (S)-Hydroxyhexanoyl-CoA <=> trans-Hex-2-enoyl-CoA + H2O (R04749, EC 4.2.1.17). Catalysed by enoyl-CoA hydratase: 139152130; enoyl-CoA hydratase / 3-hydroxyacyl-CoA dehydrogenase / 3,2-trans-enoyl-CoA isomerase: 139140821, 139140823, 139141290; enoyl-CoA hydratase / long-chain 3-hydroxyacyl-CoA dehydrogenase: 139133800, 139133832.
(23) (S)-Hydroxyhexanoyl-CoA <=> 3-Oxohexanoyl-CoA. (S)-Hydroxyhexanoyl-CoA + NAD+ <=> 3-Oxohexanoyl-CoA + NADH + H+ (R04748, EC 1.1.1.211, 1.1.1.35). Catalysed by 3-hydroxyacyl-CoA dehydrogenase: 139122602, 139122603; enoyl-CoA hydratase / 3-hydroxyacyl-CoA dehydrogenase / 3,2-trans-enoyl-CoA isomerase: 139140821, 139140823, 139141290; enoyl-CoA hydratase / long-chain 3-hydroxyacyl-CoA dehydrogenase: 139133800, 139133832.
(24) 3-Oxohexanoyl-CoA <=> Butanoyl-CoA + Acetyl-CoA. Acetyl-CoA + Butanoyl-CoA <=> CoA + 3-Oxohexanoyl-CoA (R01177, EC 2.3.1.16, 2.3.1.9). Catalysed by acetyl-CoA C-acetyltransferase: 139142567, 139142579, 139142868; acetyl-CoA acyltransferase 2: 139140741; acetyl-CoA acyltransferase: 139133801, 139133834; acetyl-CoA acyltransferase 1: 139128260, 139140081.
(25) Butanoyl-CoA <=> Crotonoyl-CoA. Butanoyl-CoA + FAD <=> FADH2 + Crotonoyl-CoA (R01175, EC 1.3.3.6, 1.3.8.1, 1.3.8.7). Catalysed by acyl-CoA oxidase: 139115119, 139115120, 139115125, 139115139, 139115222, 139115225, 139115226, 139115227, 139115359, 139115361, 139115362, 139115479, 139145062; butyryl-CoA dehydrogenase: 139145434; acyl-CoA dehydrogenase: 139152515, 139152528, 139152760, 139152762; short-chain 2-methylacyl-CoA dehydrogenase: 139120048.
(26) Crotonoyl-CoA <=> (S)-3-Hydroxybutanoyl-CoA. (S)-3-Hydroxybutanoyl-CoA <=> Crotonoyl-CoA + H2O (R03026, EC 4.2.1.17). Catalysed by enoyl-CoA hydratase: 139152130; enoyl-CoA hydratase / 3-hydroxyacyl-CoA dehydrogenase / 3,2-trans-enoyl-CoA isomerase: 139140821, 139140823, 139141290; enoyl-CoA hydratase / long-chain 3-hydroxyacyl-CoA dehydrogenase: 139133800, 139133832.
(27) (S)-3-Hydroxybutanoyl-CoA <=> Acetoacetyl-CoA. (S)-3-Hydroxybutanoyl-CoA + NAD+ <=> Acetoacetyl-CoA + NADH + H+ (R01975, EC 1.1.1.35). Catalysed by 3-hydroxyacyl-CoA dehydrogenase: 139122602, 139122603; enoyl-CoA hydratase / 3-hydroxyacyl-CoA dehydrogenase / 3,2-trans-enoyl-CoA isomerase: 139140821, 139140823, 139141290.
(28) Acetoacetyl-CoA <=> Acetyl-CoA. 2 Acetyl-CoA <=> CoA + Acetoacetyl-CoA (R00238, EC 2.3.1.16, 2.3.1.9). Catalysed by acetyl-CoA C-acetyltransferase: 139142567, 139142579, 139142868; acetyl-CoA acyltransferase 2: 139140741; acetyl-CoA acyltransferase: 139133801, 139133834; acetyl-CoA acyltransferase 1: 139128260, 139140081.

Fatty acid elongation in mitochondria (module M00085, complete in this genome)
(1) Acyl-CoA + Acetyl-CoA => 3-Oxoacyl-CoA. Acyl-CoA + Acetyl-CoA <=> CoA + 3-Oxoacyl-CoA (R00391, EC 2.3.1.16). Catalysed by acetyl-CoA acyltransferase 2: 139140741; acetyl-CoA acyltransferase: 139133801, 139133834.
(2) 3-Oxoacyl-CoA => (3S)-3-Hydroxyacyl-CoA. (3S)-3-Hydroxyacyl-CoA + NAD+ <=> 3-Oxoacyl-CoA + NADH + H+ (R01778, EC 1.1.1.211, 1.1.1.35). Catalysed by 3-hydroxyacyl-CoA dehydrogenase: 139122602, 139122603; enoyl-CoA hydratase / long-chain 3-hydroxyacyl-CoA dehydrogenase: 139133800, 139133832.
(3) (3S)-3-Hydroxyacyl-CoA => trans-2,3-Dehydroacyl-CoA. (3S)-3-Hydroxyacyl-CoA <=> trans-2,3-Dehydroacyl-CoA + H2O (R02685, EC 4.2.1.17). Catalysed by enoyl-CoA hydratase: 139152130; enoyl-CoA hydratase / long-chain 3-hydroxyacyl-CoA dehydrogenase: 139133800, 139133832.
(4) trans-2,3-Dehydroacyl-CoA => Acyl-CoA. Acyl-CoA + NADP+ <=> trans-2,3-Dehydroacyl-CoA + NADPH + H+ (R07162, EC 1.3.1.38). Catalysed by mitochondrial enoyl-[acyl-carrier protein] reductase / trans-2-enoyl-CoA reductase: 139133405.
(5) From the substrate of step 1: Butanoyl-CoA + Acetyl-CoA <=> 3-Oxohexanoyl-CoA. Reaction R01177 (139142567, 139142579, 139142868, 139140741, 139133801, 139133834, 139128260, 139140081), as in step 24 of module M00087.
(6) 3-Oxohexanoyl-CoA <=> (S)-Hydroxyhexanoyl-CoA. Reaction R04748 (139122602, 139122603, 139140821, 139140823, 139141290, 139133800, 139133832), as in step 23 of module M00087.
(7) (S)-Hydroxyhexanoyl-CoA <=> trans-Hex-2-enoyl-CoA. Reaction R04749 (139152130, 139140821, 139140823, 139141290, 139133800, 139133832), as in step 22 of module M00087.
(8) trans-Hex-2-enoyl-CoA <=> Hexanoyl-CoA. trans-Hex-2-enoyl-CoA + NADPH + H+ <=> Hexanoyl-CoA + NADP+ (R06985, EC 1.3.1.38). Catalysed by mitochondrial enoyl-[acyl-carrier protein] reductase / trans-2-enoyl-CoA reductase: 139133405.
(9) Hexanoyl-CoA + Acetyl-CoA <=> 3-Oxooctanoyl-CoA. Reaction R04747 (139140741, 139133801, 139133834, 139128260, 139140081), as in step 20 of module M00087.
(10) 3-Oxooctanoyl-CoA <=> (S)-3-Hydroxyoctanoyl-CoA. Reaction R04745 (139122602, 139122603, 139140821, 139140823, 139141290, 139133800, 139133832), as in step 19 of module M00087.
(11) (S)-3-Hydroxyoctanoyl-CoA <=> trans-Oct-2-enoyl-CoA. Reaction R04746 (139152130, 139140821, 139140823, 139141290, 139133800, 139133832), as in step 18 of module M00087.
(12) trans-Oct-2-enoyl-CoA <=> Octanoyl-CoA. Octanoyl-CoA + NADP+ <=> trans-Oct-2-enoyl-CoA + NADPH + H+ (R03776, EC 1.3.1.38). Catalysed by mitochondrial enoyl-[acyl-carrier protein] reductase / trans-2-enoyl-CoA reductase: 139133405.
(13) Octanoyl-CoA + Acetyl-CoA <=> 3-Oxodecanoyl-CoA. Reaction R03778 (139140741, 139133801, 139133834, 139128260, 139140081), as in step 16 of module M00087.
(14) 3-Oxodecanoyl-CoA <=> (S)-Hydroxydecanoyl-CoA. Reaction R04743 (139122602, 139122603, 139140821, 139140823, 139141290, 139133800, 139133832), as in step 15 of module M00087.
(15) (S)-Hydroxydecanoyl-CoA <=> trans-Dec-2-enoyl-CoA. Reaction R04744 (139152130, 139140821, 139140823, 139141290, 139133800, 139133832), as in step 14 of module M00087.
(16) trans-Dec-2-enoyl-CoA <=> Decanoyl-CoA. Decanoyl-CoA + NADP+ <=> trans-Dec-2-enoyl-CoA + NADPH + H+ (R04753, EC 1.3.1.38). Catalysed by mitochondrial enoyl-[acyl-carrier protein] reductase / trans-2-enoyl-CoA reductase: 139133405.
(17) Decanoyl-CoA + Acetyl-CoA <=> 3-Oxododecanoyl-CoA. Reaction R04742 (139140741, 139133801, 139133834, 139128260, 139140081), as in step 12 of module M00087.
(18) 3-Oxododecanoyl-CoA <=> (S)-3-Hydroxydodecanoyl-CoA. Reaction R04741 (139122602, 139122603, 139140821, 139140823, 139141290, 139133800, 139133832), as in step 11 of module M00087.
(19) (S)-3-Hydroxydodecanoyl-CoA <=> 2-trans-Dodecenoyl-CoA. Reaction R04170 (139152130, 139140821, 139140823, 139141290, 139133800, 139133832), as in step 10 of module M00087.
(20) 2-trans-Dodecenoyl-CoA <=> Lauroyl-CoA. Lauroyl-CoA + NADP+ <=> 2-trans-Dodecenoyl-CoA + NADPH + H+ (R03856, EC 1.3.1.38). Catalysed by mitochondrial enoyl-[acyl-carrier protein] reductase / trans-2-enoyl-CoA reductase: 139133405.
(21) Lauroyl-CoA + Acetyl-CoA <=> 3-Oxotetradecanoyl-CoA. Reaction R03858 (139140741, 139133801, 139133834, 139128260, 139140081), as in step 8 of module M00087.
(22) 3-Oxotetradecanoyl-CoA <=> (S)-3-Hydroxytetradecanoyl-CoA. Reaction R04739 (139122602, 139122603, 139140821, 139140823, 139141290, 139133800, 139133832), as in step 7 of module M00087.
(23) (S)-3-Hydroxytetradecanoyl-CoA <=> trans-Tetradec-2-enoyl-CoA. Reaction R04740 (139152130, 139140821, 139140823, 139141290, 139133800, 139133832), as in step 6 of module M00087.
(24) trans-Tetradec-2-enoyl-CoA <=> Tetradecanoyl-CoA. Tetradecanoyl-CoA + NADP+ <=> trans-Tetradec-2-enoyl-CoA + NADPH + H+ (R03989, EC 1.3.1.38). Catalysed by mitochondrial enoyl-[acyl-carrier protein] reductase / trans-2-enoyl-CoA reductase: 139133405.
(25) Tetradecanoyl-CoA + Acetyl-CoA <=> 3-Oxopalmitoyl-CoA. Reaction R03991 (139140741, 139133801, 139133834, 139128260, 139140081), as in step 4 of module M00087.
(26) 3-Oxopalmitoyl-CoA <=> (S)-3-Hydroxyhexadecanoyl-CoA. Reaction R04737 (139122602, 139122603, 139140821, 139140823, 139141290, 139133800, 139133832), as in step 3 of module M00087.
(27) (S)-3-Hydroxyhexadecanoyl-CoA <=> trans-Hexadec-2-enoyl-CoA. Reaction R04738 (139152130, 139140821, 139140823, 139141290, 139133800, 139133832), as in step 2 of module M00087.
(28) trans-Hexadec-2-enoyl-CoA <=> Palmitoyl-CoA. Palmitoyl-CoA + NADP+ <=> trans-Hexadec-2-enoyl-CoA + NADPH + H+ (R01278, EC 1.3.1.38). Catalysed by mitochondrial enoyl-[acyl-carrier protein] reductase / trans-2-enoyl-CoA reductase: 139133405.

Cholesterol biosynthesis, FPP => cholesterol (module M00101, complete in this genome)
(1) trans,trans-Farnesyl diphosphate <=> Presqualene diphosphate. 2 trans,trans-Farnesyl diphosphate <=> Diphosphate + Presqualene diphosphate (R00702, EC 2.5.1.21). Catalysed by farnesyl-diphosphate farnesyltransferase: 139116131.
(2) Presqualene diphosphate <=> Squalene. Presqualene diphosphate + NADPH + H+ <=> Diphosphate + Squalene + NADP+ (R02872, EC 2.5.1.21). Catalysed by farnesyl-diphosphate farnesyltransferase: 139116131.
(3) Squalene <=> (S)-2,3-Epoxysqualene. Squalene + Oxygen + [Reduced NADPH---hemoprotein reductase] <=> (S)-2,3-Epoxysqualene + [Oxidized NADPH---hemoprotein reductase] + H2O (R02874, EC 1.14.14.17). Catalysed by squalene monooxygenase: 139133908.
(4) (S)-2,3-Epoxysqualene <=> Lanosterol (R03199, EC 5.4.99.7). Catalysed by lanosterol synthase: 139140618.
(5) Lanosterol <=> 4,4-Dimethyl-5alpha-cholesta-8,14,24-trien-3beta-ol. Lanosterol + 3 [Reduced NADPH---hemoprotein reductase] + 3 Oxygen <=> 4,4-Dimethyl-5alpha-cholesta-8,14,24-trien-3beta-ol + Formate + 3 [Oxidized NADPH---hemoprotein reductase] + 4 H2O (R05640, EC 1.14.14.154). Catalysed by sterol 14alpha-demethylase: 139140619.
(6) 4,4-Dimethyl-5alpha-cholesta-8,14,24-trien-3beta-ol <=> 14-Demethyllanosterol. 14-Demethyllanosterol + NADP+ <=> 4,4-Dimethyl-5alpha-cholesta-8,14,24-trien-3beta-ol + NADPH + H+ (R05639, EC 1.3.1.70). Catalysed by Delta14-sterol reductase: 139132240, 139132584; Delta14-sterol reductase (lamin-B receptor): 139144306.
(7) 14-Demethyllanosterol <=> 4alpha-Methylzymosterol-4-carboxylate. 14-Demethyllanosterol + 6 Ferrocytochrome b5 + 3 Oxygen + 6 H+ <=> 4alpha-Methylzymosterol-4-carboxylate + 6 Ferricytochrome b5 + 4 H2O (R07509, EC 1.14.18.9). Catalysed by methylsterol monooxygenase: 139127593, 139127600, 139128547, 139128694.
(8) 4alpha-Methylzymosterol-4-carboxylate <=> 3-Keto-4-methylzymosterol. 4alpha-Methylzymosterol-4-carboxylate + NADP+ <=> 3-Keto-4-methylzymosterol + NADPH + H+ + CO2 (R07494, EC 1.1.1.170). Catalysed by sterol-4alpha-carboxylate 3-dehydrogenase (decarboxylating): 139131125.
(9) 3-Keto-4-methylzymosterol <=> 4alpha-Methylzymosterol. 3-Keto-4-methylzymosterol + NADPH + H+ <=> 4alpha-Methylzymosterol + NADP+ (R07495, EC 1.1.1.270). Catalysed by 17beta-estradiol 17-dehydrogenase / 3beta-hydroxysteroid 3-dehydrogenase: 139114214, 139128348.
(10) 4alpha-Methylzymosterol <=> 4alpha-Carboxy-5alpha-cholesta-8,24-dien-3beta-ol. 4alpha-Methylzymosterol + 6 Ferrocytochrome b5 + 3 Oxygen + 6 H+ <=> 4alpha-Carboxy-5alpha-cholesta-8,24-dien-3beta-ol + 6 Ferricytochrome b5 + 4 H2O (R12403, EC 1.14.18.9). Catalysed by methylsterol monooxygenase: 139127593, 139127600, 139128547, 139128694.
(11) 4alpha-Carboxy-5alpha-cholesta-8,24-dien-3beta-ol <=> Zymosterone. 4alpha-Carboxy-5alpha-cholesta-8,24-dien-3beta-ol + NADP+ <=> Zymosterone + NADPH + H+ + CO2 (R12404, EC 1.1.1.170). Catalysed by sterol-4alpha-carboxylate 3-dehydrogenase (decarboxylating): 139131125.
(12) Zymosterone <=> Zymosterol. Zymosterone + NADPH + H+ <=> Zymosterol + NADP+ (R12405, EC 1.1.1.270). Catalysed by 17beta-estradiol 17-dehydrogenase / 3beta-hydroxysteroid 3-dehydrogenase: 139114214, 139128348.
(13) Zymosterol <=> 5alpha-Cholest-8-en-3beta-ol. Zymosterol + NADPH + H+ <=> 5alpha-Cholest-8-en-3beta-ol + NADP+ (R07498, EC 1.3.1.72). Catalysed by Delta24-sterol reductase: 139139377.
(14) 5alpha-Cholest-8-en-3beta-ol <=> Lathosterol. Lathosterol <=> 5alpha-Cholest-8-en-3beta-ol (R03353, EC 5.3.3.5). Catalysed by cholestenol Delta-isomerase: 139135440.
(15) Lathosterol <=> 7-Dehydrocholesterol. Lathosterol + 2 Ferrocytochrome b5 + Oxygen + 2 H+ <=> 7-Dehydrocholesterol + 2 Ferricytochrome b5 + 2 H2O (R07215, EC 1.14.19.20). Catalysed by Delta7-sterol 5-desaturase: 139123143, 139126047.
(16) 7-Dehydrocholesterol <=> Cholesterol. Cholesterol + NAD+ <=> 7-Dehydrocholesterol + NADH + H+ (R01451, EC 1.3.1.21). Catalysed by 7-dehydrocholesterol reductase: 139151070, 139151071. Alternatively: Cholesterol + NADP+ <=> 7-Dehydrocholesterol + NADPH + H+ (R01456, EC 1.3.1.21). Catalysed by 7-dehydrocholesterol reductase: 139151070, 139151071.

N-glycan precursor biosynthesis (module M00055, complete in this genome)
(1) Dolichyl phosphate <=> N-Acetyl-D-glucosaminyldiphosphodolichol. UDP-N-acetyl-alpha-D-glucosamine + Dolichyl phosphate <=> UMP + N-Acetyl-D-glucosaminyldiphosphodolichol (R05969, EC 2.7.8.15). Catalysed by UDP-N-acetylglucosamine--dolichyl-phosphate N-acetylglucosaminephosphotransferase: 139129536.
(2) N-Acetyl-D-glucosaminyldiphosphodolichol <=> N,N'-Chitobiosyldiphosphodolichol. UDP-N-acetyl-D-glucosamine + N-Acetyl-D-glucosaminyldiphosphodolichol <=> UDP + N,N'-Chitobiosyldiphosphodolichol (R05970, EC 2.4.1.141). Catalysed by beta-1,4-N-acetylglucosaminyltransferase: 139116836, 139131669; beta-1,4-N-acetylglucosaminyltransferase: 139138891.
(3) N,N'-Chitobiosyldiphosphodolichol <=> (GlcNAc)2 (Man)1 (PP-Dol)1. GDP-D-mannose + N,N'-Chitobiosyldiphosphodolichol <=> GDP + G00003 (R05972, EC 2.4.1.142). Catalysed by beta-1,4-mannosyltransferase: 139151323.
(4) (GlcNAc)2 (Man)1 (PP-Dol)1 <=> (GlcNAc)2 (Man)2 (PP-Dol)1. GDP-D-mannose + G00003 <=> GDP + G00004 (R05973, EC 2.4.1.132). Catalysed by alpha-1,3/alpha-1,6-mannosyltransferase: 139138281.
(5) (GlcNAc)2 (Man)2 (PP-Dol)1 <=> (GlcNAc)2 (Man)3 (PP-Dol)1. GDP-D-mannose + G00004 <=> GDP + G00005 (R06238, EC 2.4.1.257). Catalysed by alpha-1,3/alpha-1,6-mannosyltransferase: 139138281.
(6) (GlcNAc)2 (Man)3 (PP-Dol)1 <=> (GlcNAc)2 (Man)4 (PP-Dol)1. G00005 + GDP-D-mannose <=> G10526 + GDP (R06127, EC 2.4.1.131). Catalysed by alpha-1,2-mannosyltransferase: 139131553.
